filtered-Reactions.tbl (DriesClose/Validation-PaRMMoSaHN): glucosylglycerol biosynthesis
Organism: an organism or community that the file does not name
3 reactions and 2 genes.

- H+ + NADH + Glycerone-phosphate -> NAD + Glycerol-3-phosphate in the cytosol. sn-Glycerol-3-phosphate:NAD+ 2-oxidoreductase (EC 1.1.1.8), encoded by MAHDIM_07610.
- H+ + NADPH + Glycerone-phosphate -> NADP + Glycerol-3-phosphate in the cytosol. sn-Glycerol-3-phosphate:NADP+ 2-oxidoreductase (EC 1.1.1.94), encoded by MAHDIM_07610.
- ATP + Glucose-1-phosphate <-> PPi + ADPglucose in the cytosol. ATP:alpha-D-glucose-1-phosphate adenylyltransferase (EC 2.7.7.27), encoded by MAHDIM_04250.

Genes: MAHDIM_07610, MAHDIM_04250